Streptomyces_YR139_pacbio.gbk_genome_proteins_newids (pranjan77/syncom_tests): Glycolysis / Gluconeogenesis
Organism: an organism or community that the file does not name
15 reactions and 18 genes.
The model file names no subsystems; reactions are grouped by the subsystem or pathway that their identifiers have in BiGG, VMH, KEGG or MetaCyc, so a group may be only a fragment of its pathway.

1. 6-phospho-beta-glucosidase (6PHBG), EC 3.2.1.86
   H2O + Salicin 6-phosphate <-> 2-(Hydroxymethyl)phenol + D-Glucose 6-phosphate  (cytosol)

2. G6PI2_2
   D-Glucose 6-phosphate <-> Alpha-D-glucose 6 phosphate  (cytosol)

3. Glucose-6-phosphateisomerase,glycosome (PGI1c)
   Alpha-D-glucose 6 phosphate <-> D-Fructose 6-phosphate  (cytosol)

4. Fructose 6-phosphate aldolase (F6PA), EC 4.1.2
   D-Fructose 6-phosphate <-> Dihydroxyacetone + Glyceraldehyde 3-phosphate  (cytosol)

5. Fructose-bisphosphate aldolase (FBA), EC 4.1.2.13
   D-Fructose 1,6-bisphosphate <-> Dihydroxyacetone phosphate + Glyceraldehyde 3-phosphate  (cytosol)
   Genes: Streptomyces_YR139_pacbio_PROKKA_05144

6. Triose-phosphate isomerase (TPI), EC 5.3.1.1
   Dihydroxyacetone phosphate <-> Glyceraldehyde 3-phosphate  (cytosol)
   Genes: Streptomyces_YR139_pacbio_PROKKA_00543 or Streptomyces_YR139_pacbio_PROKKA_00544

7. Glyceraldehyde-3-phosphate dehydrogenase (GAPD), EC 1.2.1.12, 1.2.1.59
   Glyceraldehyde 3-phosphate + NAD+ + Phosphate <-> 3-Phospho-D-glyceroyl phosphate + H+ + NADH  (cytosol)
   Genes: Streptomyces_YR139_pacbio_PROKKA_00542

8. Phosphoglycerate kinase (PGK), EC 2.7.2.3
   3-Phospho-D-glycerate + ATP <-> 3-Phospho-D-glyceroyl phosphate + ADP  (cytosol)
   Genes: Streptomyces_YR139_pacbio_PROKKA_00543

9. Glucose 6 phosphate isomerase (G6PI3), EC 5.3.1.9
   Beta D glucose 6 phosphate <-> D-Fructose 6-phosphate  (cytosol)

10. Alcohol dehydrogenase (ethanol, NADP) (ALCD2y), EC 1.1.1.1, 1.1.1.184, 1.1.1.2, 1.1.1.21, 1.1.1.71
   Ethanol + NADP+ <-> Acetaldehyde + H+ + NADPH  (cytosol)
   Genes: Streptomyces_YR139_pacbio_PROKKA_04236 or Streptomyces_YR139_pacbio_PROKKA_05236 or Streptomyces_YR139_pacbio_PROKKA_06745

11. Enolase (ENO), EC 4.2.1.11
   D-Glycerate 2-phosphate <-> H2O + Phosphoenolpyruvate  (cytosol)
   Genes: Streptomyces_YR139_pacbio_PROKKA_02461 or Streptomyces_YR139_pacbio_PROKKA_06312

12. Aldose 1-epimerase (glucose) (GALM1)
   D-Glucose (glc__bD_c) <-> D-Glucose (glc__D_c)  (cytosol)
   Genes: Streptomyces_YR139_pacbio_PROKKA_07443

13. L-lactate dehydrogenase (LDH_L), EC 1.1.1.27
   L-Lactate + NAD+ <-> H+ + NADH + Pyruvate  (cytosol)
   Genes: Streptomyces_YR139_pacbio_PROKKA_07227

14. Phosphofructokinase (ppi-dependent (PFK_ppi), EC 2.7.1.90
   D-Fructose 1,6-bisphosphate + H+ + Phosphate -> D-Fructose 6-phosphate + Diphosphate  (cytosol)

15. Phosphoglycerate mutase (PGM), EC 5.4.2.1, 5.4.2.11, 5.4.2.12
   D-Glycerate 2-phosphate <-> 3-Phospho-D-glycerate  (cytosol)
   Genes: Streptomyces_YR139_pacbio_PROKKA_00938 or Streptomyces_YR139_pacbio_PROKKA_02332 or Streptomyces_YR139_pacbio_PROKKA_03792 or Streptomyces_YR139_pacbio_PROKKA_03955 or Streptomyces_YR139_pacbio_PROKKA_05841 or Streptomyces_YR139_pacbio_PROKKA_06659 or Streptomyces_YR139_pacbio_PROKKA_06944